Model Exported from COBRA Toolbox (emilpaulitz/PCM): MetaCyc:starch biosynthesis
Organism: an organism or community that the file does not name
12 reactions and 7 genes.

1. G1P adenylyltransferase (AGPase_h_EXP_1), EC 2.7.7.27
   Adenosine 5-triphosphate + H+, proton + Glucose 1-phosphate => Diphosphate, Pyrophosphate + ADP-Glucose  (chloroplast)
   Genes: ATJea_1G14490 and ATJea_2G21410
   KEGG R00948

2. G1P adenylyltransferase (AGPase_h_EXP_2), EC 2.7.7.27
   Adenosine 5-triphosphate + H+, proton + Glucose 1-phosphate => Diphosphate, Pyrophosphate + ADP-Glucose  (chloroplast)
   Genes: ATJea_1G14490 and ATJea_5G26910
   KEGG R00948

3. G1P adenylyltransferase (AGPase_h_EXP_3), EC 2.7.7.27
   Adenosine 5-triphosphate + H+, proton + Glucose 1-phosphate => Diphosphate, Pyrophosphate + ADP-Glucose  (chloroplast)
   Genes: ATJea_2G21410 and ATJea_5G47420
   KEGG R00948

4. G1P adenylyltransferase (AGPase_h_EXP_4), EC 2.7.7.27
   Adenosine 5-triphosphate + H+, proton + Glucose 1-phosphate => Diphosphate, Pyrophosphate + ADP-Glucose  (chloroplast)
   Genes: ATJea_5G26910 and ATJea_5G47420
   KEGG R00948

5. G1P adenylyltransferase (AGPase_h_EXP_5), EC 2.7.7.27
   Adenosine 5-triphosphate + H+, proton + Glucose 1-phosphate => Diphosphate, Pyrophosphate + ADP-Glucose  (chloroplast)
   Genes: ATJea_1G14490 and At1g27680
   KEGG R00948

6. G1P adenylyltransferase (AGPase_h_EXP_6), EC 2.7.7.27
   Adenosine 5-triphosphate + H+, proton + Glucose 1-phosphate => Diphosphate, Pyrophosphate + ADP-Glucose  (chloroplast)
   Genes: ATJea_5G47420 and At1g27680
   KEGG R00948

7. Phosphoglucomutase (PGM_h), EC 5.4.2.2
   beta-D-glucose 6-phosphate => Glucose 1-phosphate  (chloroplast)
   Genes: ATJea_5G50700
   KEGG R08639

8. Phosphoglucomutase (reversible) (PGM_h_REV), EC 5.4.2.2
   Glucose 1-phosphate => beta-D-glucose 6-phosphate  (chloroplast)
   Genes: ATJea_5G50700
   KEGG R08639

9. alpha-D-glucose 1,6-phosphomutase (R08639), EC 5.4.2.2
   2 H+, proton + Glucose 1-phosphate => D-Glucose 6-phosphate  (chloroplast)
   Genes: ATJea_5G50700

10. alpha-D-glucose 1,6-phosphomutase (reversible) (R08639_REV), EC 5.4.2.2
   D-Glucose 6-phosphate => 2 H+, proton + Glucose 1-phosphate  (chloroplast)
   Genes: ATJea_5G50700

11. alpha-D-Glucose 6-phosphate ketol-isomerase (R02740), EC 5.3.1.9
   alpha-D-Glucose 6-phosphate => D-Fructose 6-phosphate  (chloroplast)
   Genes: ATJea_4G31440

12. alpha-D-Glucose 6-phosphate ketol-isomerase (reversible) (R02740_REV), EC 5.3.1.9
   D-Fructose 6-phosphate => alpha-D-Glucose 6-phosphate  (chloroplast)
   Genes: ATJea_4G31440

Genes: ATJea_1G14490, ATJea_2G21410, ATJea_5G26910, ATJea_5G47420, At1g27680, ATJea_5G50700, ATJea_4G31440